One subsystem of output_orthofinder_from_UTI89 (PaulineGHG/aucomana), a genome-scale metabolic model of an organism or community that the file does not name: 8 reactions and 19 genes.

reaction | equation | compartment | EC | gene rule | PMID
aconitate hydratase 2 | citrate <=> cis-aconitate + H2O | cytosol | - | (ECIAI1_0741) or (ECIAI1_0116) or (ECIAI1_1299) | -
cis-aconitate hydratase | cis-aconitate + H2O <=> D-threo-isocitrate | cytosol | - | (ECIAI1_0741) or (ECIAI1_0116) or (ECIAI1_1299) | -
fumarate hydratase class II | (S)-malate <=> H2O + fumarate | cytosol | - | (ECIAI1_1663) or (ECIAI1_4352) or (ECIAI1_1662) | -
fumarate reductase 13 kDa hydrophobic protein | a menaquinol + fumarate <=> a menaquinone + succinate | cytosol | - | (ECIAI1_4390) or (ECIAI1_4391) or (ECIAI1_4389) or (ECIAI1_4388) | -
succinyl-CoA synthetase | succinate + CoA + ATP <=> succinyl-CoA + ADP + phosphate | cytosol | - | (ECIAI1_0702) or (ECIAI1_0701) | -
malate dehydrogenase | (S)-malate + NAD+ <=> oxaloacetate + NADH + H+ | cytosol | - | (ECIAI1_2294) or (ECIAI1_0839) or (ECIAI1_3742) or (ECIAI1_1483) or (ECIAI1_3378) | -
citrate lyase beta chain (acyl lyase subunit) | (3S)-citryl-CoA <=> oxaloacetate + acetyl-CoA | cytosol | - | ECIAI1_0600 | -
putative electron transport protein YccM | 2 an oxidized ferredoxin [iron-sulfur] cluster + pyruvate + CoA <=> acetyl-CoA + CO2 + 2 a reduced ferredoxin [iron-sulfur] cluster + H+ | cytosol | - | ECIAI1_1034 | -

Genes: ECIAI1_0741, ECIAI1_0116, ECIAI1_1299, ECIAI1_1663, ECIAI1_4352, ECIAI1_1662, ECIAI1_2294, ECIAI1_0839, ECIAI1_3742, ECIAI1_1483, ECIAI1_3378, ECIAI1_1034, ECIAI1_4390, ECIAI1_4391, ECIAI1_4389, ECIAI1_4388, ECIAI1_0600, ECIAI1_0702, ECIAI1_0701

Subsystem: reductive TCA cycle II